Ubiquinone Biosynthesis in Deinococcus radiodurans R1 = ATCC 13939 = DSM 20539
Subsystem of Deinococcus_radiodurans_R1_SEED_model (yw595/SEED), a genome-scale metabolic model of Deinococcus radiodurans R1 = ATCC 13939 = DSM 20539. It holds 3 reactions and 4 genes.

reaction | equation | compartment | EC | gene rule | PMID
rxn03397 | S-Adenosyl-L-methionine + 2-Octaprenyl-6-methoxy-1,4-benzoquinone -> S-Adenosyl-homocysteine + H+ + 2-Octaprenyl-3-methyl-6-methoxy-1,4-benzoquinone | cytosol | 2.1.1.- | peg.2585 | -
Hydroxybenzoate octaprenyltransferase | 4-Hydroxybenzoate + Farnesylfarnesylgeraniol -> PPi + 3-Octaprenyl-4-hydroxybenzoate | cytosol | 2.5.1.- | peg.1034 | -
Octaprenyl-hydroxybenzoate decarboxylase | H+ + 3-Octaprenyl-4-hydroxybenzoate -> CO2 + 2-Octaprenylphenol | cytosol | 4.1.1.- | (peg.2781) or (peg.514) | -